A KEGG organism pathway
Organism: Athalia rosae (coleseed sawfly) (Eukaryotes > Animals > Insects > Hymenoptera) (part 5 of 9)
The steps and any description are KEGG's general ones. This genome's genes are matched to them by orthology.

[Reaction sequence 81 (genes listed for only part of it)]
Step 1: Phosphatidate <=> CDP-diacylglycerol. CTP + Phosphatidate <=> Diphosphate + CDP-diacylglycerol (R01799, EC 2.7.7.41). Catalysed by phosphatidate cytidylyltransferase: Cds (105689495).
Step 2: CDP-diacylglycerol <=> Phosphatidylserine. Reaction R01800. No gene is listed for this step.
Step 3: Phosphatidylserine <=> Phosphatidylethanolamine. Phosphatidylserine <=> Phosphatidylethanolamine + CO2 (R02055, EC 4.1.1.65). Catalysed by phosphatidylserine decarboxylase: Pisd (105683676).

[Further reactions]
* (25R)-3alpha,7alpha,12alpha-Trihydroxy-5beta-cholestan-26-oyl-CoA <=> (25S)-3alpha,7alpha,12alpha-Trihydroxy-5beta-cholestan-26-oyl-CoA (R08734, EC 5.1.99.4). Catalysed by alpha-methylacyl-CoA racemase: Amacr (105689546).
* (25R)-3alpha,7alpha-Dihydroxy-5beta-cholestanoyl-CoA <=> (25S)-3alpha,7alpha-Dihydroxy-5beta-cholestanoyl-CoA (R08739, EC 5.1.99.4). Catalysed by alpha-methylacyl-CoA racemase: Amacr.
* Delta7-Avenasterol <=> 5-Dehydroavenasterol. Delta7-Avenasterol + 2 Ferrocytochrome b5 + Oxygen + 2 H+ <=> 5-Dehydroavenasterol + 2 Ferricytochrome b5 + 2 H2O (R07486, EC 1.14.19.20). Catalysed by Delta7-sterol 5-desaturase: 105684949.
* Isofucosterol <=> beta-Sitosterol. Isofucosterol + NADPH + H+ <=> beta-Sitosterol + NADP+ (R07488, EC 1.3.1.-). Catalysed by Delta24-sterol reductase: 105683985.
* Episterol <=> 5-Dehydroepisterol. Episterol + 2 Ferrocytochrome b5 + Oxygen + 2 H+ <=> 5-Dehydroepisterol + 2 Ferricytochrome b5 + 2 H2O (R07491, EC 1.14.19.20). Catalysed by Delta7-sterol 5-desaturase: 105684949.
* 24-Methylenecholesterol <=> Campesterol. 24-Methylenecholesterol + NADPH + H+ <=> Campesterol + NADP+ (R07493, EC 1.3.1.-). Catalysed by Delta24-sterol reductase: 105683985.
* Zymosterol <=> 5alpha-Cholest-8-en-3beta-ol. Zymosterol + NADPH + H+ <=> 5alpha-Cholest-8-en-3beta-ol + NADP+ (R07498, EC 1.3.1.72). Catalysed by Delta24-sterol reductase: 105683985.
* Lathosterol <=> 7-Dehydrocholesterol. Lathosterol + 2 Ferrocytochrome b5 + Oxygen + 2 H+ <=> 7-Dehydrocholesterol + 2 Ferricytochrome b5 + 2 H2O (R07215, EC 1.14.19.20). Catalysed by Delta7-sterol 5-desaturase: 105684949.
* OPC8-CoA <=> trans-2-Enoyl-OPC8-CoA. OPC8-CoA + FAD <=> trans-2-Enoyl-OPC8-CoA + FADH2 (R07888, EC 1.3.3.6). Catalysed by acyl-CoA oxidase: 105685367, Acox3, ACOX1.
* OPC6-CoA <=> trans-2-Enoyl-OPC6-CoA. OPC6-CoA + FAD <=> trans-2-Enoyl-OPC6-CoA + FADH2 (R07892, EC 1.3.3.6). Catalysed by acyl-CoA oxidase: 105685367, Acox3, ACOX1.
* OPC4-CoA <=> trans-2-Enoyl-OPC4-CoA. OPC4-CoA + FAD <=> trans-2-Enoyl-OPC4-CoA + FADH2 (R07896, EC 1.3.3.6). Catalysed by acyl-CoA oxidase: 105685367, Acox3, ACOX1.
* 4-Coumarate <=> p-Coumaroyl-CoA. ATP + 4-Coumarate + CoA <=> AMP + Diphosphate + p-Coumaroyl-CoA (R01616, EC 6.2.1.12). Catalysed by 4-coumarate--CoA ligase: 105687986, 105688782, 125500782.
* Pyruvate <=> Oxaloacetate. ATP + Pyruvate + HCO3- <=> ADP + Orthophosphate + Oxaloacetate (R00344, EC 6.4.1.1). Catalysed by pyruvate carboxylase: PCB (105686618).
* Citrate <=> Acetyl-CoA. ATP + Citrate + CoA <=> ADP + Orthophosphate + Acetyl-CoA + Oxaloacetate (R00352, EC 2.3.3.8). Catalysed by ATP citrate (pro-S)-lyase: ATPCL (105683588).
* 2-Oxoglutarate <=> L-Glutamate. L-Glutamate + NADP+ + H2O <=> 2-Oxoglutarate + Ammonia + NADPH + H+ (R00248, EC 1.4.1.3). Catalysed by glutamate dehydrogenase (NAD(P)+): Gdh (105684830).
* D-Erythrose 4-phosphate + Glycerone phosphate <=> Sedoheptulose 1,7-bisphosphate. Sedoheptulose 1,7-bisphosphate <=> Glycerone phosphate + D-Erythrose 4-phosphate (R01829, EC 4.1.2.13). Catalysed by fructose-bisphosphate aldolase, class I: 105684633, 105684669.
* 3-Methyl-2-oxobutanoic acid <=> L-Valine. L-Valine + 2-Oxoglutarate <=> 3-Methyl-2-oxobutanoic acid + L-Glutamate (R01214, EC 2.6.1.42). Catalysed by branched-chain amino acid aminotransferase: Bcat.
* (S)-3-Methyl-2-oxopentanoic acid <=> L-Isoleucine. L-Isoleucine + 2-Oxoglutarate <=> (S)-3-Methyl-2-oxopentanoic acid + L-Glutamate (R02199, EC 2.6.1.42). Catalysed by branched-chain amino acid aminotransferase: Bcat.
* Dolichyl phosphate D-mannose + [Protein]-L-serine <=> (Man)1 (Ser/Thr)1. Dolichyl phosphate D-mannose + [Protein]-L-serine <=> Dolichyl phosphate + G13027 (R07620, EC 2.4.1.109). Catalysed by dolichyl-phosphate-mannose-protein mannosyltransferase: twisted (105686567), rt (105692193).
* (GalNAc)1 (GlcNAc)1 (Man)1 (Rib-ol)1 (P)2 (Ser/Thr)1 <=> (GalNAc)1 (GlcNAc)1 (Man)1 (Rib-ol)2 (P)3 (Ser/Thr)1. G13093 + CDP-ribitol <=> G13094 + CMP (R12295, EC 2.7.8.-). Catalysed by fukutin-related protein: 105686427.
* (GalNAc)1 (GlcNAc)1 (Man)1 (Rib-ol)2 (Xyl)1 (P)3 (Ser/Thr)1 <=> (GalNAc)1 (GlcA)1 (GlcNAc)1 (Man)1 (Rib-ol)2 (Xyl)1 (P)3 (Ser/Thr)1. G13095 + UDP-D-glucuronate <=> G13096 + UDP (R12296, EC 2.4.1.-). Catalysed by beta-1,4-glucuronyltransferase 1: 105692867.
* (GalNAc)1 (GlcA)1 (GlcNAc)1 (Man)1 (Rib-ol)2 (Xyl)1 (P)3 (Ser/Thr)1 <=> (GalNAc)1 (GlcA)1 (GlcNAc)1 (Man)1 (Rib-ol)2 (Xyl)2 (P)3 (Ser/Thr)1. G13096 + UDP-D-xylose <=> G13097 + UDP (R12297, EC 2.4.2.-). Catalysed by glycosyltransferase-like protein LARGE: 105693131.
* (GalNAc)1 (GlcA)1 (GlcNAc)1 (Man)1 (Rib-ol)2 (Xyl)2 (P)3 (Ser/Thr)1 <=> (GalNAc)1 (GlcA)2 (GlcNAc)1 (Man)1 (Rib-ol)2 (Xyl)2 (P)3 (Ser/Thr)1. G13097 + UDP-D-glucuronate <=> G13098 + UDP (R12298, EC 2.4.1.-). Catalysed by glycosyltransferase-like protein LARGE: 105693131.
* D-Glycerate <=> 2-Phospho-D-glycerate. D-Glycerate + ATP <=> 2-Phospho-D-glycerate + ADP (R08572, EC 2.7.1.165). Catalysed by glycerate 2-kinase: 105685083, 105687004.
* L-Glutamate <=> L-Glutamyl-tRNA(Glu). tRNA(Glu) + L-Glutamate + ATP <=> L-Glutamyl-tRNA(Glu) + Diphosphate + AMP (R05578, EC 6.1.1.17). Catalysed by glutamyl-tRNA synthetase: GluRS-m (105686249); bifunctional glutamyl/prolyl-tRNA synthetase: GluProRS (105685052).
* Malonyl-[acp] methyl ester <=> 3-Ketoglutaryl-[acp] methyl ester. Malonyl-[acp] methyl ester + Malonyl-[acyl-carrier protein] <=> 3-Ketoglutaryl-[acp] methyl ester + CO2 + Acyl-carrier protein (R10115, EC 2.3.1.179). Catalysed by 3-oxoacyl-[acyl-carrier-protein] synthase II: 105691707.
* Glutaryl-[acp] methyl ester <=> 3-Ketopimeloyl-[acp] methyl ester. Glutaryl-[acp] methyl ester + Malonyl-[acyl-carrier protein] <=> 3-Ketopimeloyl-[acp] methyl ester + CO2 + Acyl-carrier protein (R10119, EC 2.3.1.179). Catalysed by 3-oxoacyl-[acyl-carrier-protein] synthase II: 105691707.
* Uridine <=> alpha-D-Ribose 1-phosphate. Uridine + Orthophosphate <=> Uracil + alpha-D-Ribose 1-phosphate (R01876, EC 2.4.2.3). Catalysed by uridine phosphorylase: 105683541.
* Riboflavin <=> FMN. ATP + Riboflavin <=> ADP + FMN (R00549, EC 2.7.1.26). Catalysed by riboflavin kinase: Rfk (105690692).
* FMN <=> FAD. ATP + FMN <=> Diphosphate + FAD (R00161, EC 2.7.7.2). Catalysed by FAD synthetase: 105690919.
* 5-Methoxy-2-methyl-3-(all-trans-polyprenyl)benzene-1,4-diol <=> 3-Demethylubiquinol. 5-Methoxy-2-methyl-3-(all-trans-polyprenyl)benzene-1,4-diol + Reduced acceptor + Oxygen <=> 3-Demethylubiquinol + Acceptor + H2O (R12067, EC 1.14.99.60). Catalysed by 3-demethoxyubiquinol 3-hydroxylase: Coq7.
* L-Cystathionine <=> L-Homocysteine. L-Cystathionine + H2O <=> L-Homocysteine + Ammonia + Pyruvate (R01286, EC 4.4.1.13). Catalysed by kynurenine---oxoglutarate transaminase / cysteine-S-conjugate beta-lyase / glutamine---phenylpyruvate transaminase: Kyat (105694048).
* Cob(II)yrinate a,c diamide <=> Adenosyl cobyrinate a,c diamide. 2 ATP + 2 Cob(II)yrinate a,c diamide + [Reduced NADPH---hemoprotein reductase] <=> 2 Triphosphate + 2 Adenosyl cobyrinate a,c diamide + [Oxidized NADPH---hemoprotein reductase] (R12184, EC 2.5.1.17). Catalysed by cob(I)alamin adenosyltransferase: 105690625.
* 5-Carboxy-2-pentenoyl-CoA <=> (3S)-3-Hydroxyadipyl-CoA. 5-Carboxy-2-pentenoyl-CoA + H2O <=> (3S)-3-Hydroxyadipyl-CoA (R06942, EC 4.2.1.17). Catalysed by enoyl-CoA hydratase: 105689950; enoyl-CoA hydratase / long-chain 3-hydroxyacyl-CoA dehydrogenase: Mtpalpha.
* (3S)-3-Hydroxyadipyl-CoA <=> 3-Oxoadipyl-CoA. (3S)-3-Hydroxyadipyl-CoA + NAD+ <=> 3-Oxoadipyl-CoA + NADH + H+ (R06941, EC 1.1.1.35). Catalysed by 3-hydroxyacyl-CoA dehydrogenase: 105687555.
* L-Tryptophan <=> L-Formylkynurenine. L-Tryptophan + Oxygen <=> L-Formylkynurenine (R00678, EC 1.13.11.11). Catalysed by tryptophan 2,3-dioxygenase: vermilion (105689234).
* L-Formylkynurenine <=> L-Kynurenine. L-Formylkynurenine + H2O <=> Formate + L-Kynurenine (R01959, EC 3.5.1.9). Catalysed by arylformamidase: KFase (105684838).
* L-Kynurenine <=> 3-Hydroxy-L-kynurenine. L-Kynurenine + Oxygen + NADPH + H+ <=> 3-Hydroxy-L-kynurenine + NADP+ + H2O (R01960, EC 1.14.13.9). Catalysed by kynurenine 3-monooxygenase: cn (105690350).
* Deamino-NAD+ <=> NAD+. ATP + Deamino-NAD+ + L-Glutamine + H2O <=> AMP + Diphosphate + NAD+ + L-Glutamate (R00257, EC 6.3.5.1). Catalysed by NAD+ synthase (glutamine-hydrolysing): Nadsyn (105691266).
* D-Fructose 6-phosphate <=> D-Mannose 6-phosphate. D-Mannose 6-phosphate <=> D-Fructose 6-phosphate (R00772, EC 5.3.1.8). Catalysed by mannose-6-phosphate isomerase: Mpi (105688240).
* Oxaloacetate <=> L-Aspartate. L-Aspartate + 2-Oxoglutarate <=> Oxaloacetate + L-Glutamate (R00355, EC 2.6.1.1). Catalysed by aspartate aminotransferase, cytoplasmic: Got1; aspartate aminotransferase, mitochondrial: 105691062, Got2.
* Pyruvate <=> L-Alanine. L-Alanine + 2-Oxoglutarate <=> Pyruvate + L-Glutamate (R00258, EC 2.6.1.2). Catalysed by alanine transaminase: 105688396.
* 7,8-Dihydroneopterin 3'-triphosphate <=> 6-Carboxy-5,6,7,8-tetrahydropterin. 7,8-Dihydroneopterin 3'-triphosphate + H2O <=> 6-Carboxy-5,6,7,8-tetrahydropterin + Acetaldehyde + Triphosphate (R09959, EC 4.1.2.50). Catalysed by 6-pyruvoyltetrahydropterin/6-carboxytetrahydropterin synthase: purple.
* Acetate <=> Acetyl-CoA. ATP + Acetate + CoA <=> AMP + Diphosphate + Acetyl-CoA (R00235, EC 6.2.1.1). Catalysed by acetyl-CoA synthetase: AcCoAS (105684519).
* L-Gulonate <=> L-Gulono-1,4-lactone. L-Gulono-1,4-lactone + H2O <=> L-Gulonate (R02933, EC 3.1.1.17). Catalysed by gluconolactonase: 105683656, 105687093.
* 2-Oxo-3-hydroxy-4-phosphobutanoate <=> O-Phospho-4-hydroxy-L-threonine. O-Phospho-4-hydroxy-L-threonine + 2-Oxoglutarate <=> 2-Oxo-3-hydroxy-4-phosphobutanoate + L-Glutamate (R05085, EC 2.6.1.52). Catalysed by phosphoserine aminotransferase: 105688631.
* Pyridoxine phosphate <=> Pyridoxal phosphate. Pyridoxine phosphate + Oxygen <=> Hydrogen peroxide + Pyridoxal phosphate (R00278, EC 1.4.3.5). Catalysed by pyridoxamine 5'-phosphate oxidase: 105691203, 105693770.
* Thiamin monophosphate <=> Thiamine. Thiamin monophosphate + H2O <=> Thiamine + Orthophosphate (R02135, EC 3.1.3.1, 3.1.3.2). Catalysed by alkaline phosphatase: 105683179, 105683975, 105689183, 105691833; low molecular weight phosphotyrosine protein phosphatase: 105688239.
* Thiamine <=> Thiamin diphosphate. ATP + Thiamine <=> AMP + Thiamin diphosphate (R00619, EC 2.7.6.2). Catalysed by thiamine pyrophosphokinase: 105683885.
* L-Tryptophan <=> Tryptamine. L-Tryptophan <=> Tryptamine + CO2 (R00685, EC 4.1.1.105, 4.1.1.28). Catalysed by aromatic-L-amino-acid/L-tryptophan decarboxylase: 105689590, Ddc, 105689616.
* 17alpha-Hydroxypregnenolone <=> 17alpha-Hydroxyprogesterone. 17alpha-Hydroxypregnenolone + NAD+ <=> 17alpha-Hydroxyprogesterone + NADH + H+ (R03327, EC 1.1.1.145, 5.3.3.1). Catalysed by 3beta-hydroxy-Delta5-steroid dehydrogenase / steroid Delta-isomerase: 105683351.
* Pregnenolone <=> Progesterone. Pregnenolone + NAD+ <=> Progesterone + NADH + H+ (R02216, EC 1.1.1.145, 5.3.3.1). Catalysed by 3beta-hydroxy-Delta5-steroid dehydrogenase / steroid Delta-isomerase: 105683351.
* [Protein]-L-serine + UDP-N-acetyl-D-galactosamine <=> Tn antigen. UDP-N-acetyl-D-galactosamine + [Protein]-L-serine <=> UDP + Tn antigen (R05907, EC 2.4.1.41). Catalysed by polypeptide N-acetylgalactosaminyltransferase: Pgant9 (105683508), Pgant35A (105683667), 105684269, Pgant7 (105687082), Pgant6 (105689888), Pgant2 (105691506), Pgant5 (105692726).
* Tn antigen <=> Thomsen-Friedenreich antigen. UDP-D-galactose + Tn antigen <=> UDP + Thomsen-Friedenreich antigen (R05908, EC 2.4.1.122). Catalysed by glycoprotein-N-acetylgalactosamine 3-beta-galactosyltransferase: C1GalTA (105685925), 105693764.
* L-Threonine <=> 2-Oxobutanoate. L-Threonine <=> 2-Oxobutanoate + Ammonia (R00996, EC 4.3.1.19). Catalysed by threonine dehydratase: 105683614.
* L-Cystathionine <=> L-Cysteine. L-Cystathionine + H2O <=> L-Cysteine + Ammonia + 2-Oxobutanoate (R01001, EC 4.4.1.1). Catalysed by cystathionine gamma-lyase: Cth (105687098).
* N-Acetylneuraminate 9-phosphate <=> N-Acetylneuraminate. N-Acetylneuraminate 9-phosphate + H2O <=> N-Acetylneuraminate + Orthophosphate (R01805, EC 3.1.3.29). Catalysed by N-acylneuraminate-9-phosphatase: 105693954.
* L-Tyrosine <=> Tyramine. L-Tyrosine <=> Tyramine + CO2 (R00736, EC 4.1.1.28). Catalysed by aromatic-L-amino-acid/L-tryptophan decarboxylase: 105689590, Ddc, 105689616.
* Ammonia <=> L-Glutamine. ATP + L-Glutamate + Ammonia <=> ADP + Orthophosphate + L-Glutamine (R00253, EC 6.3.1.2). Catalysed by glutamine synthetase: Gs2 (105687786).
* (2R)-3-Sulfolactate <=> 3-Sulfopyruvate. (2R)-3-Sulfolactate + NAD+ <=> 3-Sulfopyruvate + NADH + H+ (R07136, EC 1.1.1.37). Catalysed by malate dehydrogenase: Mdh1; malate dehydrogenase: 105689493, Mdh2.
* N-Acetylornithine <=> L-Ornithine. N-Acetylornithine + H2O <=> Acetate + L-Ornithine (R00669, EC 3.5.1.14). Catalysed by aminoacylase: 105687047.
* L-Aspartate <=> beta-Alanine. L-Aspartate <=> beta-Alanine + CO2 (R00489, EC 4.1.1.11, 4.1.1.15). Catalysed by glutamate decarboxylase: Gad1; sulfinoalanine decarboxylase / aspartate 1-decarboxylase: 105684159, black (105688395), 105689302.
* (GalNAc)2 (GlcA)1 (LIdoA)1 (S)3 <=> (GalNAc)2 (GlcA)1 (LIdoA)1 (S)2. G13041 + H2O <=> G13042 + Sulfate (R07821, EC 3.1.6.13). Catalysed by iduronate 2-sulfatase: Ids.
* (GalNAc)2 (GlcA)1 (S)2 <=> (GalNAc)2 (GlcA)1 (S)1. G12336 + H2O <=> G13043 + Sulfate (R07823, EC 3.1.6.12). Catalysed by arylsulfatase B: 105689638, 105689645, 105689646, 105691269, 105692895, 125501766.
* Acetoacetate <=> (R)-3-Hydroxybutanoate. (R)-3-Hydroxybutanoate + NAD+ <=> Acetoacetate + NADH + H+ (R01361, EC 1.1.1.30). Catalysed by 3-hydroxybutyrate dehydrogenase: 105690911.
* L-Serine <=> Pyruvate. L-Serine <=> Pyruvate + Ammonia (R00220, EC 4.3.1.19). Catalysed by threonine dehydratase: 105683614.
* Spermine <=> 3-Aminopropanal. Spermine + Oxygen + H2O <=> Spermidine + 3-Aminopropanal + Hydrogen peroxide (R09076, EC 1.5.3.16). Catalysed by spermine oxidase: 105688255, 105689595.
* 3-Aminopropanal <=> beta-Alanine. 3-Aminopropanal + NAD+ + H2O <=> beta-Alanine + NADH + H+ (R00904, EC 1.2.1.3, 1.2.1.5). Catalysed by aldehyde dehydrogenase (NAD+): Aldh, 105690384; aldehyde dehydrogenase (NAD(P)+): 105687538, Aldh-III (105687539); aldehyde dehydrogenase family 7 member A1: Aldh7A1.
* N-Acetyl-alpha-D-galactosamine 1-phosphate <=> UDP-N-acetyl-D-galactosamine. UTP + N-Acetyl-alpha-D-galactosamine 1-phosphate <=> Diphosphate + UDP-N-acetyl-D-galactosamine (R10183, EC 2.7.7.83). Catalysed by UDP-N-acetylglucosamine/UDP-N-acetylgalactosamine diphosphorylase: mmy.
* (S)-Malate <=> Pyruvate + CO2. (S)-Malate + NADP+ <=> Pyruvate + CO2 + NADPH + H+ (R00216, EC 1.1.1.40). Catalysed by malate dehydrogenase (oxaloacetate-decarboxylating)(NADP+): Men (105688620), 105688621.
* Sulfate <=> Adenylyl sulfate. ATP + Sulfate <=> Diphosphate + Adenylyl sulfate (R00529, EC 2.7.7.4). Catalysed by 3'-phosphoadenosine 5'-phosphosulfate synthase: Papss (105689563).
* Adenylyl sulfate <=> 3'-Phosphoadenylyl sulfate. ATP + Adenylyl sulfate <=> ADP + 3'-Phosphoadenylyl sulfate (R00509, EC 2.7.1.25). Catalysed by 3'-phosphoadenosine 5'-phosphosulfate synthase: Papss.
* 2,5-Dioxopentanoate <=> 2-Oxoglutarate. 2,5-Dioxopentanoate + NADP+ + H2O <=> 2-Oxoglutarate + NADPH + H+ (R00264, EC 1.2.1.3). Catalysed by aldehyde dehydrogenase (NAD+): Aldh, 105690384.
* Phenylpyruvate <=> L-Phenylalanine. L-Phenylalanine + 2-Oxoglutarate <=> Phenylpyruvate + L-Glutamate (R00694, EC 2.6.1.1, 2.6.1.5). Catalysed by tyrosine aminotransferase: Tat; aspartate aminotransferase, cytoplasmic: Got1; aspartate aminotransferase, mitochondrial: 105691062, Got2.
* L-Glutamate 5-semialdehyde <=> L-Glutamate. L-Glutamate 5-semialdehyde + NADP+ + H2O <=> L-Glutamate + NADPH + H+ (R13148, EC 1.2.1.88). Catalysed by 1-pyrroline-5-carboxylate dehydrogenase: P5CDh1 (105683591).
* Sarcosine <=> Glycine. Sarcosine + Tetrahydrofolate + Electron-transferring flavoprotein <=> Glycine + 5,10-Methylenetetrahydrofolate + Reduced electron-transferring flavoprotein (R00611, EC 1.5.8.3). Catalysed by sarcosine dehydrogenase: 105684623.
* UDP-glucuronate <=> UDP-D-xylose. UDP-glucuronate <=> UDP-D-xylose + CO2 (R01384, EC 4.1.1.35). Catalysed by UDP-glucuronate decarboxylase: Uxs (105688119).
* myo-Inositol <=> D-Glucuronate. myo-Inositol + Oxygen <=> D-Glucuronate + H2O (R01184, EC 1.13.99.1). Catalysed by inositol oxygenase: Miox (105692044).
* N-Acetyl-D-glucosamine <=> N-Acetyl-D-glucosamine 6-phosphate. ATP + N-Acetyl-D-glucosamine <=> ADP + N-Acetyl-D-glucosamine 6-phosphate (R01201, EC 2.7.1.59). Catalysed by N-acetylglucosamine kinase: Nagk (105688405).
* N-Acylsphingosine <=> Glucosylceramide. UDP-glucose + N-Acylsphingosine <=> UDP + Glucosylceramide (R01497, EC 2.4.1.80). Catalysed by ceramide glucosyltransferase: GlcT (105690044).
* Betaine aldehyde <=> Betaine. Betaine aldehyde + NAD+ + H2O <=> Betaine + NADH + 2 H+ (R02565, EC 1.2.1.8). Catalysed by aldehyde dehydrogenase family 7 member A1: Aldh7A1.
* Betaine aldehyde <=> Betaine. Betaine aldehyde + NADP+ + H2O <=> Betaine + NADPH + 2 H+ (R02566, EC 1.2.1.8). Catalysed by aldehyde dehydrogenase family 7 member A1: Aldh7A1.
* Lactosylceramide <=> Globotriaosylceramide. UDP-D-galactose + Lactosylceramide <=> UDP + Globotriaosylceramide (R05960, EC 2.4.1.228). Catalysed by lactosylceramide 4-alpha-galactosyltransferase: 105685311.
* Hexadecanoic acid <=> Palmitoyl-CoA. ATP + Hexadecanoic acid + CoA <=> AMP + Palmitoyl-CoA + Diphosphate (R01280, EC 6.2.1.3). Catalysed by long-chain-fatty-acid---CoA ligase: 105684255, Acsl (105689096); long-chain-fatty-acid---CoA ligase: bgm (105690699).
* Ubiquinone + NADH + H+ => Ubiquinol + NAD+. Ubiquinone + NADH + H+ + 4 H+ <=> Ubiquinol + NAD+ + 4 H+ (R11945, EC 7.1.1.2). Catalysed by NADH-ubiquinone oxidoreductase chain 1: 112694907; NADH-ubiquinone oxidoreductase chain 4: 112694905; NADH-ubiquinone oxidoreductase chain 5: 110117282; NADH dehydrogenase (ubiquinone) Fe-S protein 1: ND-75 (105684245); NADH dehydrogenase (ubiquinone) Fe-S protein 2: ND-49 (105690657); NADH dehydrogenase (ubiquinone) Fe-S protein 3: ND-30 (105683090); NADH dehydrogenase (ubiquinone) Fe-S protein 7: 105689900; NADH dehydrogenase (ubiquinone) Fe-S protein 8: ND-23 (105692336); NADH dehydrogenase (ubiquinone) flavoprotein 1: ND-51 (105689802); NADH dehydrogenase (ubiquinone) flavoprotein 2: ND-24 (105693024).
* Ubiquinone + Succinate <=> Ubiquinol + Fumarate (R13223, EC 1.3.5.1). Catalysed by succinate dehydrogenase (ubiquinone) flavoprotein subunit: SdhA; succinate dehydrogenase (ubiquinone) iron-sulfur subunit: 105687704, SdhB.
* D-Ribose 5-phosphate <=> 5-Phospho-alpha-D-ribose 1-diphosphate. ATP + D-Ribose 5-phosphate <=> AMP + 5-Phospho-alpha-D-ribose 1-diphosphate (R01049, EC 2.7.6.1). Catalysed by ribose-phosphate pyrophosphokinase: Prps (105686469).
* (Glc)3 (GlcNAc)2 (Man)9 (PP-Dol)1 + Protein asparagine <=> Dolichyl diphosphate + (Glc)3 (GlcNAc)2 (Man)9 (Asn)1. Protein asparagine + G00008 <=> Dolichyl diphosphate + G00009 (R05976, EC 2.4.99.18). Catalysed by dolichyl-diphosphooligosaccharide---protein glycosyltransferase subunit 4: 105689554; dolichyl-diphosphooligosaccharide---protein glycosyltransferase: Stt3B (105686321), Stt3A (105686672); dolichyl-diphosphooligosaccharide---protein glycosyltransferase subunit 1 (ribophorin I): Rpn1 (105684248); dolichyl-diphosphooligosaccharide---protein glycosyltransferase subunit 2 (ribophorin II): OstDelta (105686214); dolichyl-diphosphooligosaccharide---protein glycosyltransferase subunit DAD1/OST2: Dad1 (105689566); dolichyl-diphosphooligosaccharide---protein glycosyltransferase subunit DDOST/WBP1: Ost48 (105688350).
* ADP + Orthophosphate <=> ATP + H2O. ATP + H2O <=> ADP + Orthophosphate (R00086, EC 3.6.1.15). Catalysed by nucleoside-triphosphatase: 105687344.
* Malonyl-[acyl-carrier protein] + Hexadecanoyl-[acp] <=> 3-Oxostearoyl-[acp]. Hexadecanoyl-[acp] + Malonyl-[acyl-carrier protein] <=> 3-Oxostearoyl-[acp] + Acyl-carrier protein + CO2 (R07762, EC 2.3.1.179, 2.3.1.199). Catalysed by 3-oxoacyl-[acyl-carrier-protein] synthase II: 105691707; elongation of very long chain fatty acids protein 6: Baldspot (105687531).
* Tetradecanoyl-[acp] <=> Tetradecanoic acid. Tetradecanoyl-[acp] + H2O <=> Acyl-carrier protein + Tetradecanoic acid (R08159, EC 3.1.2.14). Catalysed by fatty acid synthase, animal type: 105682913, 105683475, 105683507, 105685066, FASN1.
* Hexadecanoyl-[acp] <=> Hexadecanoic acid. Hexadecanoyl-[acp] + H2O <=> Acyl-carrier protein + Hexadecanoic acid (R01706, EC 2.3.1.85). Catalysed by fatty acid synthase, animal type: 105682913, 105683475, 105683507, 105685066, FASN1.
* Hexadecanoic acid <=> Palmitoyl-CoA. Palmitoyl-CoA + H2O <=> CoA + Hexadecanoic acid (R01274, EC 3.1.2.22). Catalysed by palmitoyl-protein thioesterase: Ppt1 (105689609), Ppt2 (105691020).
* Palmitoyl-CoA + Retinol <=> CoA + Retinyl palmitate (R02367, EC 2.3.1.76). Catalysed by diacylglycerol O-acyltransferase 1: mdy.
* Retinol <=> Retinal. Retinol + NAD+ <=> Retinal + NADH + H+ (R02124, EC 1.1.1.1, 1.1.1.105). Catalysed by S-(hydroxymethyl)glutathione dehydrogenase / alcohol dehydrogenase: Fdh (105693548); all-trans-retinol dehydrogenase (NAD+): 105687598, 105687599.
* Retinal <=> Retinoate. Retinal + NAD+ + H2O <=> Retinoate + NADH + H+ (R02123, EC 1.2.1.36). Catalysed by retinal dehydrogenase: 105690383.
* Retinoate <=> all-trans-4-Hydroxyretinoic acid. Retinoate + [Reduced NADPH---hemoprotein reductase] + Oxygen <=> all-trans-4-Hydroxyretinoic acid + [Oxidized NADPH---hemoprotein reductase] + H2O (R08392, EC 1.14.14.1). Catalysed by cytochrome P450 family 3 subfamily A: 105683931.
* Links Retinol and Retinyl ester. Acyl-CoA + Retinol <=> CoA + Retinyl ester (R02366, EC 2.3.1.76). Catalysed by diacylglycerol O-acyltransferase 1: mdy.
* 11-cis-Retinol <=> 11-cis-Retinyl palmitate. Palmitoyl-CoA + 11-cis-Retinol <=> CoA + 11-cis-Retinyl palmitate (R08381, EC 2.3.1.76). Catalysed by diacylglycerol O-acyltransferase 1: mdy.
* Retinol <=> Retinal. Retinol + NADP+ <=> Retinal + NADPH + H+ (R08379, EC 1.1.1.300). Catalysed by dehydrogenase/reductase SDR family member 4: DHRS4 (105685778); retinol dehydrogenase 12: 105688843, 105692711.
* CoA <=> Acyl-carrier protein. CoA + Apo-[acyl-carrier protein] <=> Adenosine 3',5'-bisphosphate + Acyl-carrier protein (R01625, EC 2.7.8.-). Catalysed by 4'-phosphopantetheinyl transferase: 110117367.
* Acetyl-CoA <=> Malonyl-CoA. Malonyl-CoA <=> Acetyl-CoA + CO2 (R00233, EC 4.1.1.9). Catalysed by malonyl-CoA decarboxylase: 105689486.
* Malonyl-CoA <=> Very-long-chain 3-oxoacyl-CoA. Very-long-chain acyl-CoA + Malonyl-CoA <=> Very-long-chain 3-oxoacyl-CoA + CO2 + CoA (R10825, EC 2.3.1.199). Catalysed by elongation of very long chain fatty acids protein 6: Baldspot; elongation of very long chain fatty acids protein 1: 105689354; elongation of very long chain fatty acids protein 4: 105692875, 125502019; elongation of very long chain fatty acids protein 7: 105691613.
* Acetoacetyl-CoA <=> Acetoacetate. Succinyl-CoA + Acetoacetate <=> Succinate + Acetoacetyl-CoA (R00410, EC 2.8.3.5). Catalysed by 3-oxoacid CoA-transferase: SCOT (105687112).
* Cholesterol <=> 7-Dehydrocholesterol. Cholesterol + Oxygen + NADH + H+ <=> 7-Dehydrocholesterol + NAD+ + 2 H2O (R11007, EC 1.14.19.21). Catalysed by cholesterol 7-desaturase: nvd (105688348).
* Cholesterol <=> 7-Dehydrocholesterol. Cholesterol + Oxygen + NADPH + H+ <=> 7-Dehydrocholesterol + NADP+ + 2 H2O (R11008, EC 1.14.19.21). Catalysed by cholesterol 7-desaturase: nvd.
* Episterol <=> 5,7,24(28)-Ergostatrienol. Episterol + 2 Ferrocytochrome b5 + Oxygen + 2 H+ <=> 5,7,24(28)-Ergostatrienol + 2 Ferricytochrome b5 + 2 H2O (R07505). Catalysed by Delta7-sterol 5-desaturase: 105684949.
* 24-Methylenecholesterol <=> 24-epi-Campesterol. 24-Methylenecholesterol + NADPH + H+ <=> 24-epi-Campesterol + NADP+ (R11096, EC 1.3.1.-). Catalysed by Delta24-sterol reductase: 105683985.
* Carnosine <=> beta-Alanyl-N(pi)-methyl-L-histidine. S-Adenosyl-L-methionine + Carnosine <=> S-Adenosyl-L-homocysteine + beta-Alanyl-N(pi)-methyl-L-histidine (R02144, EC 2.1.1.22). Catalysed by carnosine N-methyltransferase: 105684320.
* beta-Alanine <=> Carnosine. Carnosine + H2O <=> beta-Alanine + L-Histidine (R01166, EC 3.4.13.18). Catalysed by cytosolic nonspecific dipeptidase: Cndp2 (105686542).
* 3-Oxopropanoate <=> beta-Alanine. beta-Alanine + 2-Oxoglutarate <=> 3-Oxopropanoate + L-Glutamate (R00908, EC 2.6.1.19). Catalysed by 4-aminobutyrate aminotransferase / (S)-3-amino-2-methylpropionate transaminase: 105685929.
* Methylmalonate <=> (R)-Methylmalonyl-CoA. Methylmalonate + CoA + ATP <=> (R)-Methylmalonyl-CoA + AMP + Diphosphate (R03383, EC 6.2.1.-). Catalysed by malonyl-CoA/methylmalonyl-CoA synthetase: Acsf3 (105692053).
* Propanoyl-CoA <=> 2-Methylacetoacetyl-CoA. Propanoyl-CoA + Acetyl-CoA <=> CoA + 2-Methylacetoacetyl-CoA (R00927, EC 2.3.1.16). Catalysed by acetyl-CoA acyltransferase 2: yip2; acetyl-CoA acyltransferase: Mtpbeta.
* Propanoyl-CoA <=> Enzyme N6-(S-propyldihydrolipoyl)lysine. Propanoyl-CoA + Enzyme N6-(dihydrolipoyl)lysine <=> CoA + Enzyme N6-(S-propyldihydrolipoyl)lysine (R10998, EC 2.3.1.168). Catalysed by 2-oxoisovalerate dehydrogenase E2 component (dihydrolipoyl transacylase): Dbct.
* L-Glutamate <=> L-Glutamine. L-Glutamine + H2O <=> L-Glutamate + Ammonia (R00256, EC 3.5.1.2, 6.3.5.5). Catalysed by glutaminase: GLS (105683266); carbamoyl-phosphate synthase / aspartate carbamoyltransferase / dihydroorotase: rudimentary.
* 2-Oxoglutaramate <=> 2-Oxoglutarate. 2-Oxoglutaramate + H2O <=> 2-Oxoglutarate + Ammonia (R00269, EC 3.5.1.3). Catalysed by omega-amidase: 105691945.
* 2-Oxoglutarate <=> L-Glutamate. 2 L-Glutamate + NAD+ <=> L-Glutamine + 2-Oxoglutarate + NADH + H+ (R00093, EC 1.4.1.14). Catalysed by glutamate synthase (NADH): 105689110.
* L-Glutamate <=> (S)-1-Pyrroline-5-carboxylate. (S)-1-Pyrroline-5-carboxylate + NAD+ + 2 H2O <=> L-Glutamate + NADH + H+ (R00707, EC 1.2.1.88). Catalysed by 1-pyrroline-5-carboxylate dehydrogenase: P5CDh1.
* 2-Oxoglutarate <=> L-Glutamate. L-Glutamate + NAD+ + H2O <=> 2-Oxoglutarate + Ammonia + NADH + H+ (R00243, EC 1.4.1.3). Catalysed by glutamate dehydrogenase (NAD(P)+): Gdh.
* Glycine + 2-Oxoglutarate <=> Glyoxylate + L-Glutamate. Glycine + H2O + Oxygen <=> Glyoxylate + Ammonia + Hydrogen peroxide (R00366, EC 1.4.3.3). Catalysed by D-amino-acid oxidase: Daao2 (105686261).
* Glyoxylate <=> Glycolate. Glycolate + NADP+ <=> Glyoxylate + NADPH + H+ (R00465, EC 1.1.1.79). Catalysed by glyoxylate/hydroxypyruvate reductase: 105684251.
* (4R)-4-Hydroxy-2-oxoglutarate <=> L-erythro-4-Hydroxyglutamate. L-erythro-4-Hydroxyglutamate + 2-Oxoglutarate <=> (4R)-4-Hydroxy-2-oxoglutarate + L-Glutamate (R05052, EC 2.6.1.1). Catalysed by aspartate aminotransferase, cytoplasmic: Got1; aspartate aminotransferase, mitochondrial: 105691062, Got2.
* L-erythro-4-Hydroxyglutamate <=> L-1-Pyrroline-3-hydroxy-5-carboxylate. L-1-Pyrroline-3-hydroxy-5-carboxylate + NAD+ + 2 H2O <=> L-erythro-4-Hydroxyglutamate + NADH + H+ (R04444, EC 1.2.1.88). Catalysed by 1-pyrroline-5-carboxylate dehydrogenase: P5CDh1.
* L-erythro-4-Hydroxyglutamate <=> L-1-Pyrroline-3-hydroxy-5-carboxylate. L-1-Pyrroline-3-hydroxy-5-carboxylate + NADP+ + 2 H2O <=> L-erythro-4-Hydroxyglutamate + NADPH + H+ (R04445, EC 1.2.1.88). Catalysed by 1-pyrroline-5-carboxylate dehydrogenase: P5CDh1.
* L-erythro-4-Hydroxyglutamate <=> L-4-Hydroxyglutamate semialdehyde. L-erythro-4-Hydroxyglutamate + NADH + H+ <=> L-4-Hydroxyglutamate semialdehyde + NAD+ + H2O (R05051, EC 1.2.1.88). Catalysed by 1-pyrroline-5-carboxylate dehydrogenase: P5CDh1.
* L-Serine + Glyoxylate <=> Glycine + Hydroxypyruvate. L-Serine + Pyruvate <=> Hydroxypyruvate + L-Alanine (R00585, EC 2.6.1.51). Catalysed by alanine-glyoxylate transaminase / serine-glyoxylate transaminase / serine-pyruvate transaminase: Agxt.
* Pyridoxine <=> Pyridoxine phosphate. ATP + Pyridoxine <=> ADP + Pyridoxine phosphate (R01909, EC 2.7.1.35). Catalysed by pyridoxine kinase: Pdxk (105692638).
* Pyridoxine <=> Pyridoxine phosphate. Pyridoxine + Orthophosphate <=> Pyridoxine phosphate + H2O (R01911, EC 3.1.3.74). Catalysed by pyridoxal phosphate phosphatase PHOSPHO2: 105687217.
* Hydroxypyruvate <=> 2-Hydroxy-3-oxopropanoate (R01394, EC 5.3.1.22). Catalysed by hydroxypyruvate isomerase: Gip (105683767).
* Glycine <=> L-2-Amino-3-oxobutanoic acid. Acetyl-CoA + Glycine <=> CoA + L-2-Amino-3-oxobutanoic acid (R00371, EC 2.3.1.29). Catalysed by glycine C-acetyltransferase: Gcat (105690258).
* Glycine <=> L-Threonine. L-Threonine <=> Glycine + Acetaldehyde (R00751, EC 4.1.2.48). Catalysed by threonine aldolase: 105685496.
* L-Threonine <=> L-2-Amino-3-oxobutanoic acid. L-Threonine + NAD+ <=> L-2-Amino-3-oxobutanoic acid + NADH + H+ (R01465, EC 1.1.1.103). Catalysed by threonine 3-dehydrogenase: Tdh (105692826).
* D-Aspartate <=> Oxaloacetate. D-Aspartate + H2O + Oxygen <=> Oxaloacetate + Ammonia + Hydrogen peroxide (R00359, EC 1.4.3.1). Catalysed by D-aspartate oxidase: Daao1 (105693660).
* Acetate <=> Acetyl adenylate. ATP + Acetate <=> Diphosphate + Acetyl adenylate (R00316, EC 6.2.1.1). Catalysed by acetyl-CoA synthetase: AcCoAS.
* Acetyl adenylate <=> Acetyl-CoA. Acetyl adenylate + CoA <=> AMP + Acetyl-CoA (R00236, EC 6.2.1.1). Catalysed by acetyl-CoA synthetase: AcCoAS.
* Acetaldehyde <=> Acetate. Acetaldehyde + NAD+ + H2O <=> Acetate + NADH + H+ (R00710, EC 1.2.1.3). Catalysed by aldehyde dehydrogenase (NAD+): Aldh, 105690384; aldehyde dehydrogenase family 7 member A1: Aldh7A1.
* Acetaldehyde <=> Acetate. Acetaldehyde + NADP+ + H2O <=> Acetate + NADPH + H+ (R00711, EC 1.2.1.5). Catalysed by aldehyde dehydrogenase (NAD(P)+): 105687538, Aldh-III.
* Acetyl phosphate <=> Acetate. Acetyl phosphate + H2O <=> Acetate + Orthophosphate (R00317, EC 3.6.1.7). Catalysed by acylphosphatase: 105684614, 105693771.
* Pyruvate <=> Acetyl-CoA. Pyruvate + CoA + NAD+ <=> Acetyl-CoA + CO2 + NADH + H+ (R00209, EC 1.2.1.104). Catalysed by pyruvate dehydrogenase E1 component subunit alpha: 105687699; pyruvate dehydrogenase E1 component subunit beta: Pdhb (105688237); dihydrolipoyl dehydrogenase: 105691624; pyruvate dehydrogenase E2 component (dihydrolipoyllysine-residue acetyltransferase): muc (105687591), 105692911.

Name of this pathway: Metabolic pathways - Athalia rosae (coleseed sawfly)
KEGG pathway aroa01100
